One subsystem of AGORA2 Acinetobacter baumannii MSP4 16, a genome-scale metabolic model of Acinetobacter baumannii MSP4 16, version 2.01: 9 reactions and 16 genes.

reaction | equation | compartment | EC | gene rule | PMID
5 carboxymethyl 2 hydroxymuconate delta isomerase | 5-Carboxymethyl-2-hydroxymuconate ⇌ 5-Carboxy-2-oxohept-3-enedioate | cytosol | 5.3.3.10 | G347_RS26755 | -
Arogenate dehydrogenase (NAD+) | L-Arogenate + Nicotinamide adenine dinucleotide ⇌ Carbon dioxide + Nicotinamide adenine dinucleotide - reduced + L-tyrosine | cytosol | 1.3.1.43 | 1278070.3.2196_23_6.peg | -
Tyrosine Transaminase | 2-Oxoglutarate + L-tyrosine ⇌ 3-(4-hydroxyphenyl)pyruvate + L-glutamate | cytosol | 2.6.1.1, 2.6.1.5, 2.6.1.57, 2.6.1.9 | 1278070.3.1000_21.peg or 1278070.3.1016_21.peg or 1278070.3.1145_21.peg or 1278070.3.1212_21.peg or 1278070.3.1580_21.peg or 1278070.3.1722_20.peg or 1278070.3.2176_21.peg or 1278070.3.2438_16.peg or 1278070.3.3166_21.peg or 1278070.3.486_21.peg or 1278070.3.965_21.peg | -
4-Hydroxyphenylpyruvate:Oxygen Oxidoreductase | 3-(4-hydroxyphenyl)pyruvate + O2 → Carbon dioxide + homogentisate | cytosol | 1.13.11.27 | G347_RS25130 | -
indolepyruvate ferredoxin oxidoreductase (hydroxyphenylpyvurate) | 3-(4-hydroxyphenyl)pyruvate + Coenzyme A + Oxidized ferredoxin + proton ⇌ Carbon dioxide + Reduced ferredoxin + 4-Hydroxyphenylacetyl-CoA | cytosol | 1.2.7.8 | - | -
phenylacetate-CoA ligase (hydroxyphenylacetate) | 4-hydroxyphenylacetate + ATP + Coenzyme A ⇌ AMP + 4-Hydroxyphenylacetyl-CoA + Diphosphate | cytosol | 6.2.1.- | - | -
prephenate dehydrogenase | Nicotinamide adenine dinucleotide + Prephenate → 3-(4-hydroxyphenyl)pyruvate + Carbon dioxide + Nicotinamide adenine dinucleotide - reduced | cytosol | 1.3.1.12 | 1278070.3.2196_23_6.peg | -
PrephenateNADP+ oxidoreductase(decarboxylating) | Nicotinamide adenine dinucleotide phosphate + Prephenate → 3-(4-hydroxyphenyl)pyruvate + Carbon dioxide + Nicotinamide adenine dinucleotide phosphate - reduced | cytosol | 1.3.1.13 | G347_RS30220 | -
Tyramine:Oxygen Oxidoreductase (Deaminating) (Flavin-Containing) (Cytosol) | Water + O2 + Tyramine → (4-hydroxyphenyl)acetaldehyde + Hydrogen peroxide + Ammonium | cytosol | 1.4.3.21, 1.4.3.4, 1.4.9.2, 1.4.99.4 | G347_RS36255 | -

Subsystem: Tyrosine metabolism